AGORA2 Streptococcus pneumoniae England14 9: Cholesterol metabolism
Organism: Streptococcus pneumoniae England14 9
3 reactions and 2 genes.

- Dimethylallyl diphosphate + Isopentenyl diphosphate -> Geranyl diphosphate + Diphosphate in the cytosol. Dimethylallyltranstransferase (EC 2.5.1.1), encoded by unknown gene and CN75_RS08335 and unknown genes.
- Geranyl diphosphate + Isopentenyl diphosphate -> Farnesyl diphosphate + Diphosphate in the cytosol. Geranyltranstransferase (EC 2.5.1.10), encoded by unknown gene and CN75_RS08335 and unknown genes.
- Farnesyl diphosphate + Isopentenyl diphosphate -> Diphosphate + trans,trans,cis-Geranylgeranyl diphosphate in the cytosol. Farnesyltranstransferase (Trans, Trans, Cis-Geranylgeranyl Diphosphate-Generating) (EC 2.5.1.-), encoded by CN75_RS04400.